One subsystem of 1747.94 (emmamglass/PATHGENN), a genome-scale metabolic model of Cutibacterium acnes: 3 reactions and 3 genes.
The model file names no subsystems; reactions are grouped by the subsystem or pathway that their identifiers have in BiGG, VMH, KEGG or MetaCyc, so a group may be only a fragment of its pathway.
Identifiers like fnu:FN1424 are KEGG genes, often of other species, which seem to stand in for this genome's matching genes.

1. Acyl-Coa Oxidase, EC 1.3.3.6
   Hexanoyl-CoA + O2 -> (2E)-Hexenoyl-CoA + H2O2  (cytosol)
   Genes: fnu:FN1424 or gtn:GTNG_3338 or cdo:CDOO_09020

2. Acyl-Coa Oxidase, EC 1.3.3.6
   Myristoyl-CoA + O2 -> H2O2 + (2E)-Tetradecenoyl-CoA  (cytosol)
   Genes: cdo:CDOO_09020

3. Acyl-Coa Oxidase, EC 1.3.3.6
   O2 + Palmitoyl-CoA -> H2O2 + (2E)-Hexadecenoyl-CoA  (cytosol)
   Genes: cdo:CDOO_09020

Genes: fnu:FN1424, gtn:GTNG_3338, cdo:CDOO_09020

Subsystem: fatty acid beta-oxidation II (peroxisome)